10-cis-heptadecenoyl-CoA degradation (yeast) in Nostoc punctiforme
Subsystem of Nostoc-punctiforme (paromita98/RECONSTRUCTION-OF-GENOME-SCALE-METABOLIC-MODEL), a genome-scale metabolic model of Nostoc punctiforme. It holds 19 reactions.

- CoA + 3-Oxoadipyl-CoA → Acetyl-CoA + Succinyl-CoA in the cytosol. Succinyl-CoA:acetyl-CoA C-acyltransferase (EC 2.3.1.16), no gene assigned.
- Acetyl-CoA + Propionyl-CoA ⇌ CoA + 2-Methylacetoacetyl-CoA in the cytosol. acetyl-CoA:propanoyl-CoA 2-C-acetyltransferase (EC 2.3.1.16), no gene assigned.
- Acetyl-CoA + Butyryl-CoA ⇌ CoA + 3-Oxohexanoyl-CoA in the cytosol. butanoyl-CoA:acetyl-CoA C-butanoyltransferase (EC 2.3.1.16), no gene assigned.
- Acetyl-CoA + Octanoyl-CoA ⇌ CoA + 3-Oxodecanoyl-CoA in the cytosol. Octanoyl-CoA:acetyl-CoA C-acyltransferase (EC 2.3.1.16), no gene assigned.
- Acetyl-CoA + Myristoyl-CoA ⇌ CoA + 3-Oxopalmitoyl-CoA in the cytosol. myristoyl-CoA:acetylCoA C-myristoyltransferase (EC 2.3.1.16), no gene assigned.
- Acetyl-CoA + Decanoyl-CoA ⇌ CoA + 3-Oxododecanoyl-CoA in the cytosol. Decanoyl-CoA:acetyl-CoA C-acyltransferase (EC 2.3.1.16), no gene assigned.
- Acetyl-CoA + Hexanoyl-CoA ⇌ CoA + 3-Oxooctanoyl-CoA in the cytosol. Hexanoyl-CoA:acetyl-CoA C-acyltransferase (EC 2.3.1.16), no gene assigned.
- CoA + Benzoyl acetyl-CoA ⇌ H+ + Acetyl-CoA + Benzoyl-CoA in the cytosol. rxn03796 (EC 2.3.1.16), no gene assigned.
- Acetyl-CoA + Acyl-CoA ⇌ CoA + 3-Oxoacyl-CoA in the cytosol. Acyl-CoA:acetyl-CoA C-acyltransferase (EC 2.3.1.16), no gene assigned.
- Acetyl-CoA + Lauroyl-CoA ⇌ CoA + 3-Oxotetradecanoyl-CoA in the cytosol. Lauroyl-CoA:acetyl-CoA C-acyltransferase (EC 2.3.1.16), no gene assigned.
- Acetyl-CoA + OPC6-CoA ⇌ CoA + 3-Oxo-OPC8-CoA in the cytosol. rxn07681 (EC 2.3.1.16), no gene assigned.
- Acetyl-CoA + OPC4-CoA ⇌ CoA + 3-Oxo-OPC6-CoA in the cytosol. rxn07685 (EC 2.3.1.16), no gene assigned.
- Acetyl-CoA + (+)-7-Isojasmonic acid CoA ⇌ CoA + 3-Oxo-OPC4-CoA in the cytosol. rxn07689 (EC 2.3.1.16), no gene assigned.
- Acetyl-CoA + (4Z,7Z,10Z,13Z,16Z,19Z)-Docosahexaenoyl-CoA ⇌ CoA + (6Z,9Z,12Z,15Z,18Z,21Z)-3-Oxotetracosahexa-6,9,12,15,18,21-enoyl-CoA in the cytosol. rxn07727 (EC 2.3.1.16), no gene assigned.
- Acetyl-CoA + (4Z,7Z,10Z,13Z,16Z)-Docosapentaenoyl-CoA ⇌ CoA + (6Z,9Z,12Z,15Z,18Z)-3-Oxotetracosapenta-6,9,12,15,18-enoyl-CoA in the cytosol. rxn07743 (EC 2.3.1.16), no gene assigned.
- CoA + 7-Methyl-3-oxo-6-octenoyl-CoA ⇌ Acetyl-CoA + 5-Methylhex-4-enoyl-CoA in the cytosol. 7-methyl-3-oxo-6-octenoyl-CoA:acetyl-CoA C-acyltransferase (EC 2.3.1.16), no gene assigned.
- CoA + 5-Methyl-3-oxo-4-hexenoyl-CoA ⇌ H+ + Acetyl-CoA + Dimethylacryloyl-CoA in the cytosol. 3-methylcrotonyl-CoA:acetyl-CoA C-acyltransferase (EC 2.3.1.16), no gene assigned.
- CoA + 3alpha,7alpha-Dihydroxy-5beta-24-oxocholestanoyl-CoA → Propionyl-CoA + Chenodeoxyglycocholoyl-CoA in the cytosol. acetyl-CoA C-acyltransferase, putative / 3-ketoacyl-CoA thiolase, putative (EC 2.3.1.16), no gene assigned.
- CoA + 3-Oxostearoyl-CoA → H+ + Acetyl-CoA + Palmitoyl-CoA in the cytosol. 3-ketoacyl-CoA thiolase (EC 2.3.1.16), no gene assigned.